AGORA2 Veillonella atypica KON: Purine catabolism
Organism: Veillonella atypica KON
7 reactions and 13 genes.

1. 5aizc decarboxylase, EC 4.1.1.21
   5-amino-1-(5-phospho-D-ribosyl)imidazole-4-carboxylate + H+ => 5-amino-1-(5-phospho-D-ribosyl)imidazole + CO2  (cytosol)
   Genes: (VAHSUH02_RS00615 and unknown gene) or VAHSUH02_RS00615

2. 5-Hydroxyisourate amidohydrolase
   5-Hydroxyisourate + H2O <=> 5-Hydroxy-2-oxo-4-ureido-2,5-dihydro-1H-imidazole-5-carboxylate + H+  (cytosol)
   Genes: VAHSUH02_RS09155 or O3598_RS08500

3. adenosine hydrolase, EC 3.2.2.8
   Adenosine + H2O => Adenine + D-ribose  (cytosol)
   Genes: WP_005379934.1 or VAHSUH02_RS05660

4. 5-Nucleotidase (IMP), EC 3.1.3.5, 3.1.3.99
   H2O + IMP => Inosine + phosphate  (cytosol)
   Genes: WP_038148807.1

5. Urate-3-ribonucleoside:orthophosphate D-ribosyltransferase
   phosphate + Urate-3-ribonucleoside <=> alpha-D-Ribose 1-phosphate + Urate  (cytosol)
   Genes: VAHSUH02_RS00815 or WP_005382205.1

6. xanthine phosphoribosyltransferase, EC 2.4.2.22, 2.4.2.8
   5-Phospho-alpha-D-ribose 1-diphosphate + Xanthine => Diphosphate + Xanthosine 5-phosphate  (cytosol)
   Genes: VAHSUH02_RS09455 or (VAHSUH02_RS00600 or WP_005377657.1)

7. Xanthine:NAD+ Oxidoreductase, EC 1.17.1.4
   H2O + NAD+ + Xanthine => H+ + NADH + Urate  (cytosol)
   Genes: unknown gene and VAHSUH02_RS00270 and VAHSUH02_RS00275